One subsystem of XR_RA (itsamit/BovineGut), a genome-scale metabolic model of an organism or community that the file does not name: 3 reactions and 4 genes.
The model file names no subsystems; reactions are grouped by the subsystem or pathway that their identifiers have in BiGG, VMH, KEGG or MetaCyc, so a group may be only a fragment of its pathway.

1. dimethylallyl-diphosphate:leachianone-G 2''-dimethylallyltransferase, EC 2.5.1.71
   DMAPP + Leachianone G <-> Sophoraflavanone G + PPi + H+  (c0ra)
   Genes: fig|6666666.1104744.peg.2156

2. dimethylallyl-diphosphate:leachianone-G 2''-dimethylallyltransferase, EC 2.5.1.71
   Leachianone G + DMAPP <-> Sophoraflavanone G + PPi + H+  (c0pr)
   Genes: fig|6666666.670881.peg.1752 or fig|6666666.670881.peg.727

3. dimethylallyl-diphosphate:naringenin 8-dimethylallyltransferase, EC 2.5.1.70
   Naringenin + DMAPP <-> Flavaprenin + PPi + H+  (c0pr)
   Genes: fig|6666666.670881.peg.1429

Subsystem: sophoraflavanone G biosynthesis